One subsystem of P2_G8 (Mvgnu/glyclact), a genome-scale metabolic model of an organism or community that the file does not name: 49 reactions and 24 genes.
The model file names no subsystems; reactions are grouped by the subsystem or pathway that their identifiers have in BiGG, VMH, KEGG or MetaCyc, so a group may be only a fragment of its pathway.

1. 3-hydroxyacyl-[acyl-carrier-protein] dehydratase (n-C8:0), EC 2.3.1.-, 2.3.1.85, 2.3.1.86, 4.2.1.58, 4.2.1.59, 4.2.1.61
   (R)-3-Hydroxyoctanoyl-[acyl-carrier protein] -> H2O + Trans-Oct-2-enoyl-[acyl-carrier protein]  (cytosol)

2. Enoyl-[acyl-carrier-protein] reductase (NADH) (n-C8:0), EC 2.3.1.-
   H+ + NADH + Trans-Oct-2-enoyl-[acyl-carrier protein] -> NAD+ + Octanoyl-ACP (n-C8:0ACP)  (cytosol)
   Genes: MBJDDIIC_00076

3. Fatty-acyl-ACP hydrolase, EC 3.1.2.21
   H2O + Octanoyl-ACP (n-C8:0ACP) -> Acyl carrier protein + H+ + Octanoate (n-C8:0)  (cytosol)
   Genes: MBJDDIIC_01098

4. Acyl-[acyl-carrier-protein] synthetase  (n-C14:1), EC 6.2.1.20
   Acyl carrier protein + ATP + Tetradecenoate (n-C14:1) -> AMP + Diphosphate + Cis-tetradec-7-enoyl-[acyl-carrier protein] (n-C14:1)  (cytosol)
   Genes: MBJDDIIC_02910

5. Fatty-acyl-ACP hydrolase, EC 3.1.2.14
   H2O + Cis-tetradec-7-enoyl-[acyl-carrier protein] (n-C14:1) -> Acyl carrier protein + H+ + Tetradecenoate (n-C14:1)  (cytosol)
   Genes: MBJDDIIC_01098

6. Acyl-[acyl-carrier-protein] synthetase  (n-C16:1)
   Acyl carrier protein + ATP + Hexadecenoate (n-C16:1) -> AMP + Cis-hexadec-9-enoyl-[acyl-carrier protein] (n-C16:1) + Diphosphate  (cytosol)
   Genes: MBJDDIIC_02910

7. Fatty-acyl-ACP hydrolase, EC 3.1.2.14
   H2O + Cis-hexadec-9-enoyl-[acyl-carrier protein] (n-C16:1) -> Acyl carrier protein + H+ + Hexadecenoate (n-C16:1)  (cytosol)
   Genes: MBJDDIIC_01098

8. Acyl-[acyl-carrier-protein] synthetase  (n-C12:0), EC 6.2.1.
   Acyl carrier protein + ATP + Dodecanoate (n-C12:0) -> AMP + Dodecanoyl-ACP (n-C12:0ACP) + Diphosphate  (cytosol)
   Genes: MBJDDIIC_02910

9. Fatty-acyl-ACP hydrolase, EC 3.1.2.21
   Dodecanoyl-ACP (n-C12:0ACP) + H2O -> Acyl carrier protein + Dodecanoate (n-C12:0) + H+  (cytosol)
   Genes: MBJDDIIC_01098

10. Acyl-[acyl-carrier-protein] synthetase  (n-C8:0), EC 6.2.1.
   Acyl carrier protein + ATP + Octanoate (n-C8:0) -> AMP + Octanoyl-ACP (n-C8:0ACP) + Diphosphate  (cytosol)
   Genes: MBJDDIIC_02910

11. D-alanine-D-alanine ligase (reversible), EC 6.3.2.4
   2 D-Alanine + ATP <-> ADP + D-Alanyl-D-alanine + H+ + Phosphate  (cytosol)
   Genes: MBJDDIIC_02477

12. UDP-N-acetylmuramoyl-L-alanyl-D-glutamyl-meso-2,6-diaminopimeloyl-D-alanyl-D-alanine synthetase, EC 6.3.2.10
   D-Alanyl-D-alanine + ATP + UDP-N-acetylmuramoyl-L-alanyl-D-gamma-glutamyl-meso-2,6-diaminopimelate -> ADP + H+ + Phosphate + UDP-N-acetylmuramoyl-L-alanyl-D-glutamyl-meso-2,6-diaminopimeloyl-D-alanyl-D-alanine  (cytosol)
   Genes: MBJDDIIC_02208

13. Phospho-N-acetylmuramoyl-pentapeptide-transferase (meso-2,6-diaminopimelate), EC 2.7.8.13
   Undecaprenyl phosphate + UDP-N-acetylmuramoyl-L-alanyl-D-glutamyl-meso-2,6-diaminopimeloyl-D-alanyl-D-alanine -> Undecaprenyl-diphospho-N-acetylmuramoyl-L-alanyl-D-glutamyl-meso-2,6-diaminopimeloyl-D-alanyl-D-alanine + UMP  (cytosol)
   Genes: MBJDDIIC_01169

14. UDP-N-acetylglucosamine-N-acetylmuramyl-(pentapeptide)pyrophosphoryl-undecaprenol N-acetylglucosamine transferase, EC 2.4.1.227
   UDP-N-acetyl-D-glucosamine + Undecaprenyl-diphospho-N-acetylmuramoyl-L-alanyl-D-glutamyl-meso-2,6-diaminopimeloyl-D-alanyl-D-alanine -> H+ + Undecaprenyl-diphospho-N-acetylmuramoyl-(N-acetylglucosamine)-L-ala-D-glu-meso-2,6-diaminopimeloyl-D-ala-D-ala + UDP  (cytosol)
   Genes: MBJDDIIC_01172

15. Fatty-acid-CoA thioesterase (hexanoate)
   H2O + Hexanoyl-CoA (n-C6:0CoA) -> CoA + H+ + Hexanoate (n-C6:0)  (cytosol)
   Genes: MBJDDIIC_02991

16. Fatty-acid-CoA ligase (decanoate transport via vectoral Co-A coupling)
   ATP [cytosol] + CoA [cytosol] + Decanoate (n-C10:0) [periplasm] + H+ [periplasm] -> AMP [cytosol] + Decanoyl-CoA (n-C10:0CoA) [cytosol] + H+ [cytosol] + Diphosphate [cytosol]

17. Fatty-acid-CoA thioesterase (decanoate), EC 3.1.2.2
   Decanoyl-CoA (n-C10:0CoA) + H2O -> CoA + Decanoate (n-C10:0) + H+  (cytosol)
   Genes: MBJDDIIC_02991

18. Fatty-acid-CoA ligase (dodecanoate transport via vectoral Co-A coupling)
   ATP [cytosol] + CoA [cytosol] + Dodecanoate (n-C12:0) [periplasm] + H+ [periplasm] -> AMP [cytosol] + Dodecanoyl-CoA (n-C12:0CoA) [cytosol] + H+ [cytosol] + Diphosphate [cytosol]

19. Fatty-acid-CoA thioesterase (dodecanoate), EC 3.1.2.2
   Dodecanoyl-CoA (n-C12:0CoA) + H2O -> CoA + Dodecanoate (n-C12:0) + H+  (cytosol)
   Genes: MBJDDIIC_02991

20. Fatty-acid-CoA ligase (tetradecanoate transport via vectoral Co-A coupling)
   ATP [cytosol] + CoA [cytosol] + H+ [periplasm] + Tetradecanoate (n-C14:0) [periplasm] -> AMP [cytosol] + H+ [cytosol] + Diphosphate [cytosol] + Tetradecanoyl-CoA (n-C14:0CoA) [cytosol]

21. Fatty-acid-CoA thioesterase (tetradecanoate), EC 3.1.2.2
   H2O + Tetradecanoyl-CoA (n-C14:0CoA) -> CoA + H+ + Tetradecanoate (n-C14:0)  (cytosol)
   Genes: MBJDDIIC_01738 or MBJDDIIC_02991

22. Fatty-acid-CoA ligase (tetradecenoate transport via vectoral Co-A coupling)
   ATP [cytosol] + CoA [cytosol] + H+ [periplasm] + Tetradecenoate (n-C14:1) [periplasm] -> AMP [cytosol] + H+ [cytosol] + Diphosphate [cytosol] + Tetradecenoyl-CoA (n-C14:1CoA) [cytosol]

23. Fatty-acid-CoA thioesterase (tetradecenoate)
   H2O + Tetradecenoyl-CoA (n-C14:1CoA) -> CoA + H+ + Tetradecenoate (n-C14:1)  (cytosol)
   Genes: MBJDDIIC_02991

24. Fatty-acid-CoA ligase (hexadecanoate transport via vectoral Co-A coupling)
   ATP [cytosol] + CoA [cytosol] + H+ [periplasm] + Hexadecanoate (n-C16:0) [periplasm] -> AMP [cytosol] + H+ [cytosol] + Palmitoyl-CoA (n-C16:0CoA) [cytosol] + Diphosphate [cytosol]

25. Fatty-acid-CoA thioesterase (hexadecanoate), EC 3.1.2.2, 3.1.2.22
   H2O + Palmitoyl-CoA (n-C16:0CoA) -> CoA + H+ + Hexadecanoate (n-C16:0)  (cytosol)
   Genes: MBJDDIIC_01738 or MBJDDIIC_02991

26. Fatty-acid-CoA ligase (hexadecenoate transport via vectoral Co-A coupling)
   ATP [cytosol] + CoA [cytosol] + H+ [periplasm] + Hexadecenoate (n-C16:1) [periplasm] -> AMP [cytosol] + H+ [cytosol] + Hexadecenoyl-CoA (n-C16:1CoA) [cytosol] + Diphosphate [cytosol]

27. Fatty-acid-CoA thioesterase (hexadecenoate)
   H2O + Hexadecenoyl-CoA (n-C16:1CoA) -> CoA + H+ + Hexadecenoate (n-C16:1)  (cytosol)
   Genes: MBJDDIIC_01738 or MBJDDIIC_02991

28. Fatty-acid-CoA ligase (octadecanoate transport via vectoral Co-A coupling)
   ATP [cytosol] + CoA [cytosol] + H+ [periplasm] + Octadecanoate (n-C18:0) [periplasm] -> AMP [cytosol] + H+ [cytosol] + Diphosphate [cytosol] + Stearoyl-CoA (n-C18:0CoA) [cytosol]

29. Fatty-acid-CoA thioesterase (octadecanoate), EC 3.1.2.2
   H2O + Stearoyl-CoA (n-C18:0CoA) -> CoA + H+ + Octadecanoate (n-C18:0)  (cytosol)
   Genes: MBJDDIIC_02991

30. Fatty-acid-CoA ligase (octadecenoate transport via vectoral Co-A coupling)
   ATP [cytosol] + CoA [cytosol] + H+ [periplasm] + Octadecenoate (n-C18:1) [periplasm] -> AMP [cytosol] + H+ [cytosol] + Octadecenoyl-CoA (n-C18:1CoA) [cytosol] + Diphosphate [cytosol]

31. Fatty-acid-CoA thioesterase (octadecenoate)
   H2O + Octadecenoyl-CoA (n-C18:1CoA) -> CoA + H+ + Octadecenoate (n-C18:1)  (cytosol)
   Genes: MBJDDIIC_02991

32. Fatty-acid-CoA ligase (octanoate transport via vectoral Co-A coupling)
   ATP [cytosol] + CoA [cytosol] + H+ [periplasm] + Octanoate (n-C8:0) [periplasm] -> AMP [cytosol] + H+ [cytosol] + Octanoyl-CoA (n-C8:0CoA) [cytosol] + Diphosphate [cytosol]

33. Fatty-acid-CoA thioesterase (octanoate)
   H2O + Octanoyl-CoA (n-C8:0CoA) -> CoA + H+ + Octanoate (n-C8:0)  (cytosol)
   Genes: MBJDDIIC_02991

34. Glucosamine-1-phosphate N-acetyltransferase, EC 2.3.1.157, 2.3.1.4
   Acetyl-CoA + D-Glucosamine 1-phosphate -> N-Acetyl-D-glucosamine 1-phosphate + CoA + H+  (cytosol)
   Genes: MBJDDIIC_01606

35. UDP-N-acetylglucosamine diphosphorylase, EC 2.7.7.23
   N-Acetyl-D-glucosamine 1-phosphate + H+ + UTP -> Diphosphate + UDP-N-acetyl-D-glucosamine  (cytosol)
   Genes: MBJDDIIC_01606

36. UDP-N-acetylglucosamine 1-carboxyvinyltransferase, EC 2.5.1.7
   Phosphoenolpyruvate + UDP-N-acetyl-D-glucosamine -> Phosphate + UDP-N-acetyl-3-O-(1-carboxyvinyl)-D-glucosamine  (cytosol)
   Genes: MBJDDIIC_01388

37. UDP-N-acetylenolpyruvoylglucosamine reductase, EC 1.3.1.98
   H+ + NADPH + UDP-N-acetyl-3-O-(1-carboxyvinyl)-D-glucosamine -> NADP+ + UDP-N-acetylmuramate  (cytosol)
   Genes: MBJDDIIC_02968

38. UDP-N-acetylmuramoyl-L-alanine synthetase, EC 6.3.2.8
   L-Alanine + ATP + UDP-N-acetylmuramate -> ADP + H+ + Phosphate + UDP-N-acetylmuramoyl-L-alanine  (cytosol)
   Genes: MBJDDIIC_01173 or MBJDDIIC_02783

39. UDP-N-acetylmuramoyl-L-alanyl-D-glutamate synthetase, EC 6.3.2.9
   ATP + D-Glutamate + UDP-N-acetylmuramoyl-L-alanine -> ADP + H+ + Phosphate + UDP-N-acetylmuramoyl-L-alanyl-D-glutamate  (cytosol)
   Genes: MBJDDIIC_01170

40. UDP-N-acetylmuramoyl-L-alanyl-D-glutamyl-meso-2,6-diaminopimelate synthetase, EC 6.3.2.13
   Meso-2,6-Diaminoheptanedioate + ATP + UDP-N-acetylmuramoyl-L-alanyl-D-glutamate -> ADP + H+ + Phosphate + UDP-N-acetylmuramoyl-L-alanyl-D-gamma-glutamyl-meso-2,6-diaminopimelate  (cytosol)
   Genes: MBJDDIIC_01168

41. UTP-glucose-1-phosphate uridylyltransferase (irreversible), EC 2.7.7.64, 2.7.7.9
   D-Glucose 1-phosphate + H+ + UTP -> Diphosphate + UDPglucose  (cytosol)
   Genes: MBJDDIIC_00789

42. Glutamine-fructose-6-phosphate transaminase, EC 2.6.1.16
   D-Fructose 6-phosphate + L-Glutamine -> D-Glucosamine 6-phosphate + L-Glutamate  (cytosol)
   Genes: MBJDDIIC_00812

43. Phosphoglucosamine mutase, EC 5.4.2.10
   D-Glucosamine 1-phosphate <-> D-Glucosamine 6-phosphate  (cytosol)

44. Glutamate racemase, EC 5.1.1.3
   D-Glutamate <-> L-Glutamate  (cytosol)
   Genes: MBJDDIIC_01791 or MBJDDIIC_02428

45. Undecaprenyl-diphosphatase
   H2O + Undecaprenyl diphosphate -> H+ + Phosphate + Undecaprenyl phosphate  (cytosol)
   Genes: MBJDDIIC_02566

46. GDP-mannose mannosyl hydrolase
   GDP-D-mannose + H2O -> GDP + H+ + D-Mannose  (cytosol)

47. GDP-mannose phyrophosphatase, EC 3.6.1.-, 3.6.1.21
   GDP-D-mannose + H2O -> GMP + 2 H+ + D-Mannose 1-phosphate  (cytosol)
   Genes: MBJDDIIC_02387

48. Mannose-1-phosphate guanylyltransferase (GDP), EC 2.7.7.22
   GDP + H+ + D-Mannose 1-phosphate -> GDP-D-mannose + Phosphate  (cytosol)
   Genes: MBJDDIIC_00621 or MBJDDIIC_02915

Boundary reactions, extracellular space, leaves the system: Undecaprenyl phosphate.

Subsystem: Cell Envelope Biosynthesis